R_gnavus (DriesClose/Validation-PaRMMoSaHN): gondoate biosynthesis (anaerobic)
Organism: an organism or community that the file does not name
56 reactions and 9 genes.

- H+ + NADH + (2E)-Dodecenoyl-[acp] -> NAD + Dodecanoyl-ACP in the cytosol. Dodecanoyl-[acyl-carrier protein]:malonyl-CoA C-acyltransferase(decarboxylating, oxoacyl- and enoyl-reducing) (EC 1.3.1.9), encoded by BPNJPA_01110 or BPNJPA_01115 or BPNJPA_01120 or BPNJPA_11620 or BPNJPA_12685.
- H+ + Dodecanoyl-ACP + Malonyl-acyl-carrierprotein- -> CO2 + 3-oxotetradecanoyl-acp + ACP in the cytosol. dodecanoyl-[acyl-carrier-protein]:malonyl-[acyl-carrier-protein] C-acyltransferase (decarboxylating) (EC 2.3.1.179, 2.3.1.41), encoded by BPNJPA_01105 or BPNJPA_01110 or BPNJPA_01115 or BPNJPA_01130 or BPNJPA_11620 or BPNJPA_12685.
- NADP + HMA <-> H+ + NADPH + 3-oxotetradecanoyl-acp in the cytosol. (3R)-3-Hydroxytetradecanoyl-[acyl-carrier-protein]:NADP+ oxidoreductase (EC 2.3.1.85, 2.3.1.86), encoded by BPNJPA_01110 or BPNJPA_01115 or BPNJPA_11620 or BPNJPA_12635 or BPNJPA_12685.
- (R)-3-Hydroxybutanoyl-[acyl-carrier protein] -> H2O + But-2-enoyl-[acyl-carrier protein] in the cytosol. (3R)-3-Hydroxybutanoyl-[acyl-carrier-protein] hydro-lyase (EC 4.2.1.59, 4.2.1.58, 4.2.1.60, 4.2.1.61), encoded by BPNJPA_01095.
- H+ + NADH + But-2-enoyl-[acyl-carrier protein] -> NAD + Butyryl-ACP in the cytosol. Butyryl-[acyl-carrier protein]:malonyl-CoA C-acyltransferase(decarboxylating, oxoacyl- and enoyl-reducing) (EC 1.3.1.9), encoded by BPNJPA_01110 or BPNJPA_01115 or BPNJPA_01120 or BPNJPA_11620 or BPNJPA_12685.
- H+ + Butyryl-ACP + Malonyl-acyl-carrierprotein- -> CO2 + 3-Oxohexanoyl-[acp] + ACP in the cytosol. butyryl-[acyl-carrier protein]:malonyl-[acyl-carrier-protein] C-acyltransferase (decarboxylating) (EC 2.3.1.179, 2.3.1.41), encoded by BPNJPA_01105 or BPNJPA_01110 or BPNJPA_01115 or BPNJPA_01130 or BPNJPA_11620 or BPNJPA_12685.
- NADP + D-3-Hydroxyhexanoyl-[acp] <-> H+ + NADPH + 3-Oxohexanoyl-[acp] in the cytosol. (3R)-3-Hydroxyhexanoyl-[acyl-carrier-protein]:NADP+ oxidoreductase (EC 2.3.1.85, 2.3.1.86), encoded by BPNJPA_01110 or BPNJPA_01115 or BPNJPA_11620 or BPNJPA_12635 or BPNJPA_12685.
- (R)-3-Hydroxyacyl-[acyl-carrier protein] <-> H2O + But-2-enoyl-[acyl-carrier protein] in the cytosol. 3-hydroxyacyl-[acyl-carrier-protein] dehydratase (n-C4:0) (EC 4.2.1.59, 4.2.1.58, 4.2.1.60, 4.2.1.61), encoded by BPNJPA_01095.
- D-3-Hydroxyhexanoyl-[acp] <-> H2O + (2E)-Hexenoyl-[acp] in the cytosol. (3R)-3-Hydroxybutanoyl-[acyl-carrier-protein] hydro-lyase (EC 2.3.1.85, 2.3.1.86), encoded by BPNJPA_01095 or BPNJPA_01110 or BPNJPA_01115 or BPNJPA_11620 or BPNJPA_12685.
- H+ + NADH + (2E)-Hexenoyl-[acp] -> NAD + Hexanoyl-ACP in the cytosol. Hexanoyl-[acyl-carrier protein]:malonyl-CoA C-acyltransferase(decarboxylating, oxoacyl- and enoyl-reducing) (EC 1.3.1.9), encoded by BPNJPA_01110 or BPNJPA_01115 or BPNJPA_01120 or BPNJPA_11620 or BPNJPA_12685.
- H+ + Hexanoyl-ACP + Malonyl-acyl-carrierprotein- -> CO2 + 3-oxooctanoyl-acp + ACP in the cytosol. hexanoyl-[acyl-carrier protein]:malonyl-[acyl-carrier-protein] C-acyltransferase (decarboxylating) (EC 2.3.1.179, 2.3.1.41), encoded by BPNJPA_01105 or BPNJPA_01110 or BPNJPA_01115 or BPNJPA_01130 or BPNJPA_11620 or BPNJPA_12685.
- NADP + (R)-3-Hydroxyoctanoyl-[acyl-carrier protein] <-> H+ + NADPH + 3-oxooctanoyl-acp in the cytosol. (3R)-3-Hydroxyoctanoyl-[acyl-carrier-protein]:NADP+ oxidoreductase (EC 2.3.1.85, 2.3.1.86), encoded by BPNJPA_01110 or BPNJPA_01115 or BPNJPA_11620 or BPNJPA_12635 or BPNJPA_12685.
- R-3-hydroxypalmitoyl-acyl-carrierprotein- <-> H2O + (2E)-Hexadecenoyl-[acp] in the cytosol. (3R)-3-Hydroxypalmitoyl-[acyl-carrier-protein] hydro-lyase (EC 2.3.1.85, 2.3.1.86), encoded by BPNJPA_01095 or BPNJPA_01110 or BPNJPA_01115 or BPNJPA_11620 or BPNJPA_12685.
- H+ + NADH + (2E)-Hexadecenoyl-[acp] -> NAD + hexadecanoyl-acp in the cytosol. Hexadecanoyl-[acyl-carrier protein]:malonyl-CoA C-acyltransferase(decarboxylating, oxoacyl- and enoyl-reducing) (EC 1.3.1.9), encoded by BPNJPA_01110 or BPNJPA_01115 or BPNJPA_01120 or BPNJPA_11620 or BPNJPA_12685.
- H+ + NADH + (2E)-Hexadecenoyl-[acp] -> NAD + Palmitoyl-ACP in the cytosol. trans hexadecenoyl-[acp] reductase (EC 1.3.1.9), encoded by BPNJPA_01120.
- H+ + Malonyl-acyl-carrierprotein- + Palmitoyl-ACP -> CO2 + ACP + 3-Oxooctadecanoyl-[acyl-carrier protein] in the cytosol. 3-oxoacyl-[acyl-carrier-protein] synthase (n-C18:0) (EC 2.3.1.179, 2.3.1.41), encoded by BPNJPA_01105.
- H+ + NADPH + 3-Oxooctadecanoyl-[acyl-carrier protein] <-> NADP + R-3-Hydroxyoctadecanoyl-acyl-carrierprotein- in the cytosol. 3-oxoacyl-[acyl-carrier-protein] reductase (n-C18:0) (EC 1.1.1.100), encoded by BPNJPA_01110 or BPNJPA_12635.
- R-3-Hydroxyoctadecanoyl-acyl-carrierprotein- -> H2O + trans-octadec-2-enoyl-[acyl-carrier protein] in the cytosol. 3-hydroxyacyl-[acyl-carrier-protein] dehydratase (n-C18:0) (EC 4.2.1.59, 4.2.1.58, 4.2.1.60, 4.2.1.61), encoded by BPNJPA_01095.
- (R)-3-Hydroxyoctanoyl-[acyl-carrier protein] -> H2O + (2E)-Octenoyl-[acp] in the cytosol. (3R)-3-Hydroxybutanoyl-[acyl-carrier-protein] hydro-lyase (EC 2.3.1.85, 2.3.1.86), encoded by BPNJPA_01095 or BPNJPA_01110 or BPNJPA_01115 or BPNJPA_11620 or BPNJPA_12685.
- H+ + NADH + (2E)-Octenoyl-[acp] -> NAD + Octanoyl-ACP in the cytosol. Octanoyl-[acyl-carrier protein]:malonyl-CoA C-acyltransferase(decarboxylating, oxoacyl- and enoyl-reducing) (EC 1.3.1.9), encoded by BPNJPA_01110 or BPNJPA_01115 or BPNJPA_01120 or BPNJPA_11620 or BPNJPA_12685.
- H+ + Octanoyl-ACP + Malonyl-acyl-carrierprotein- -> CO2 + 3-oxodecanoyl-acp + ACP in the cytosol. Octanoyl-[acyl-carrier protein]:malonyl-[acyl-carrier-protein] C-acyltransferase (decarboxylating) (EC 2.3.1.179, 2.3.1.41), encoded by BPNJPA_01105 or BPNJPA_01110 or BPNJPA_01115 or BPNJPA_01130 or BPNJPA_11620 or BPNJPA_12685.
- H+ + NADPH + 3-oxodecanoyl-acp -> NADP + (R)-3-Hydroxydecanoyl-[acyl-carrier protein] in the cytosol. (3R)-3-Hydroxydecanoyl-[acyl-carrier-protein]:NADP+ oxidoreductase (EC 2.3.1.85, 2.3.1.86), encoded by BPNJPA_01110 or BPNJPA_01115 or BPNJPA_11620 or BPNJPA_12635 or BPNJPA_12685.
- (R)-3-Hydroxydecanoyl-[acyl-carrier protein] <-> H2O + (2E)-Decenoyl-[acp] in the cytosol. (3R)-3-Hydroxybutanoyl-[acyl-carrier-protein] hydro-lyase (EC 2.3.1.85, 2.3.1.86), encoded by BPNJPA_01095 or BPNJPA_01110 or BPNJPA_01115 or BPNJPA_11620 or BPNJPA_12685.
- H+ + NADH + (2E)-Decenoyl-[acp] -> NAD + Decanoyl-ACP in the cytosol. Decanoyl-[acyl-carrier protein]:malonyl-CoA C-acyltransferase(decarboxylating, oxoacyl- and enoyl-reducing) (EC 1.3.1.9), encoded by BPNJPA_01110 or BPNJPA_01115 or BPNJPA_01120 or BPNJPA_11620 or BPNJPA_12685.
- H+ + Decanoyl-ACP + Malonyl-acyl-carrierprotein- -> CO2 + 3-oxododecanoyl-acp + ACP in the cytosol. Decanoyl-[acyl-carrier protein]:malonyl-[acyl-carrier-protein] C-acyltransferase (decarboxylating) (EC 2.3.1.179, 2.3.1.41), encoded by BPNJPA_01105 or BPNJPA_01110 or BPNJPA_01115 or BPNJPA_01130 or BPNJPA_11620 or BPNJPA_12685.
- NADP + D-3-Hydroxydodecanoyl-[acp] <-> H+ + NADPH + 3-oxododecanoyl-acp in the cytosol. (3R)-3-Hydroxydodecanoyl-[acyl-carrier-protein]:NADP+ oxidoreductase (EC 2.3.1.85, 2.3.1.86), encoded by BPNJPA_01110 or BPNJPA_01115 or BPNJPA_11620 or BPNJPA_12635 or BPNJPA_12685.
- HMA <-> H2O + (2E)-Tetradecenoyl-[acp] in the cytosol. (3R)-3-Hydroxypalmitoyl-[acyl-carrier-protein] hydro-lyase (EC 2.3.1.85, 2.3.1.86), encoded by BPNJPA_01095 or BPNJPA_01110 or BPNJPA_01115 or BPNJPA_11620 or BPNJPA_12685.
- H+ + NADH + (2E)-Tetradecenoyl-[acp] -> NAD + Myristoyl-ACP in the cytosol. Tetradecanoyl-[acyl-carrier protein]:malonyl-CoA C-acyltransferase(decarboxylating, oxoacyl- and enoyl-reducing) (EC 1.3.1.9), encoded by BPNJPA_01110 or BPNJPA_01115 or BPNJPA_01120 or BPNJPA_11620 or BPNJPA_12685.
- H+ + Myristoyl-ACP + Malonyl-acyl-carrierprotein- -> CO2 + 3-oxohexadecanoyl-acp + ACP in the cytosol. Tetradecanoyl-[acyl-carrier protein]:malonyl-[acyl-carrier-protein] C-acyltransferase (decarboxylating) (EC 2.3.1.179, 2.3.1.41), encoded by BPNJPA_01105 or BPNJPA_01110 or BPNJPA_01115 or BPNJPA_01130 or BPNJPA_11620 or BPNJPA_12685.
- NADP + R-3-hydroxypalmitoyl-acyl-carrierprotein- <-> H+ + NADPH + 3-oxohexadecanoyl-acp in the cytosol. (3R)-3-Hydroxypalmitoyl-[acyl-carrier-protein]:NADP+ oxidoreductase (EC 2.3.1.85, 2.3.1.86), encoded by BPNJPA_01110 or BPNJPA_01115 or BPNJPA_11620 or BPNJPA_12635 or BPNJPA_12685.
- NADP + (R)-3-Hydroxybutanoyl-[acyl-carrier protein] <-> H+ + NADPH + Acetoacetyl-ACP in the cytosol. (3R)-3-Hydroxybutanoyl-[acyl-carrier protein]:NADP+ oxidoreductase (EC 2.3.1.85, 2.3.1.86), encoded by BPNJPA_01110 or BPNJPA_01115 or BPNJPA_11620 or BPNJPA_12635 or BPNJPA_12685.
- H+ + Malonyl-acyl-carrierprotein- + Acetyl-ACP -> CO2 + Acetoacetyl-ACP + ACP in the cytosol. Acyl-[acyl-carrier-protein]:malonyl-[acyl-carrier-protein] C-acyltransferase (decarboxylating) (EC 2.3.1.179, 2.3.1.41), encoded by BPNJPA_01105 or BPNJPA_01110 or BPNJPA_01115 or BPNJPA_01130 or BPNJPA_11620 or BPNJPA_12685.
- H+ + NADH + trans-2,3-Dehydroacyl-[acyl-carrier protein] -> NAD + Acyl-[acyl-carrier protein] in the cytosol. acyl-[acyl-carrier-protein]:NAD+ oxidoreductase (EC 1.3.1.9), encoded by BPNJPA_01120.
- R-3-hydroxypalmitoyl-acyl-carrierprotein- <-> H2O + 2-Hexadecenoyl-[acyl-carrier protein] in the cytosol. (3R)-3-Hydroxypalmitoyl-[acyl-carrier protein] hydro-lyase (EC 4.2.1.59, 4.2.1.58, 4.2.1.60, 4.2.1.61), encoded by BPNJPA_01095.
- H+ + NADH + (2E)-Octadecenoyl-[acp] -> NAD + Stearoyl-[acyl-carrier protein] in the cytosol. rxn07579 (EC 1.3.1.9), encoded by BPNJPA_01120.
- H+ + Malonyl-acyl-carrierprotein- + cis-dec-3-enoyl-[acyl-carrier protein] -> CO2 + ACP + 3-oxo-cis-dodec-5-enoyl-[acyl-carrier protein] in the cytosol. 3-oxoacyl-[acyl-carrier-protein] synthase (n-C12:1) (EC 2.3.1.179, 2.3.1.41), encoded by BPNJPA_01105.
- H+ + NADPH + 3-oxo-cis-dodec-5-enoyl-[acyl-carrier protein] <-> NADP + (R)-3-hydroxy-cis-dodec-5-enoyl-[acyl-carrier protein] in the cytosol. 3-oxoacyl-[acyl-carrier-protein] reductase (n-C12:1) (EC 1.1.1.100), encoded by BPNJPA_01110 or BPNJPA_12635.
- (R)-3-hydroxy-cis-dodec-5-enoyl-[acyl-carrier protein] -> H2O + trans-3-cis-5-dodecenoyl-[acyl-carrier protein] in the cytosol. 3-hydroxyacyl-[acyl-carrier-protein] dehydratase (n-C12:1) (EC 4.2.1.59, 4.2.1.58, 4.2.1.60, 4.2.1.61), encoded by BPNJPA_01095.
- H+ + NADH + trans-3-cis-5-dodecenoyl-[acyl-carrier protein] <-> NAD + cis-dodec-5-enoyl-[acyl-carrier protein] in the cytosol. enoyl-[acyl-carrier-protein] reductase (NADH) (n-C12:1) (EC 1.3.1.9), encoded by BPNJPA_01120.
- H+ + Malonyl-acyl-carrierprotein- + cis-dodec-5-enoyl-[acyl-carrier protein] -> CO2 + ACP + 3-oxo-cis-myristol-7-eoyl-[acyl-carrier protein] in the cytosol. 3-oxoacyl-[acyl-carrier-protein] synthase (n-C14:1) (EC 2.3.1.179, 2.3.1.41), encoded by BPNJPA_01105.
- H+ + NADPH + 3-oxo-cis-myristol-7-eoyl-[acyl-carrier protein] <-> NADP + (R)-3-hydroxy-cis-myristol-7-eoyl-[acyl-carrier protein] in the cytosol. 3-oxoacyl-[acyl-carrier-protein] reductase (n-C14:1) (EC 1.1.1.100), encoded by BPNJPA_01110 or BPNJPA_12635.
- (R)-3-hydroxy-cis-myristol-7-eoyl-[acyl-carrier protein] -> H2O + trans-3-cis-7-myristoleoyl-[acyl-carrier protein] in the cytosol. 3-hydroxyacyl-[acyl-carrier-protein] dehydratase (n-C14:1) (EC 4.2.1.59, 4.2.1.58, 4.2.1.60, 4.2.1.61), encoded by BPNJPA_01095.
- H+ + NADH + trans-3-cis-7-myristoleoyl-[acyl-carrier protein] <-> NAD + Tetradecenoyl-ACP in the cytosol. enoyl-[acyl-carrier-protein] reductase (NADH) (n-C14:1) (EC 1.3.1.9), encoded by BPNJPA_01120.
- H+ + Malonyl-acyl-carrierprotein- + Tetradecenoyl-ACP -> CO2 + ACP + 3-oxo-cis-palm-9-eoyl-[acyl-carrier protein] in the cytosol. 3-oxoacyl-[acyl-carrier-protein] synthase (n-C16:1) (EC 2.3.1.179, 2.3.1.41), encoded by BPNJPA_01105.
- H+ + NADPH + 3-oxo-cis-palm-9-eoyl-[acyl-carrier protein] <-> NADP + (R)-3-hydroxy-cis-palm-9-eoyl-[acyl-carrier protein] in the cytosol. 3-oxoacyl-[acyl-carrier-protein] reductase (n-C16:1) (EC 1.1.1.100), encoded by BPNJPA_01110 or BPNJPA_12635.
- (R)-3-hydroxy-cis-palm-9-eoyl-[acyl-carrier protein] -> H2O + trans-3-cis-9-palmitoleoyl-[acyl-carrier protein] in the cytosol. 3-hydroxyacyl-[acyl-carrier-protein] dehydratase (n-C16:1) (EC 4.2.1.59, 4.2.1.58, 4.2.1.60, 4.2.1.61), encoded by BPNJPA_01095.
- H+ + NADH + trans-3-cis-9-palmitoleoyl-[acyl-carrier protein] <-> NAD + Hexadecenoyl-ACP in the cytosol. enoyl-[acyl-carrier-protein] reductase (NADH) (n-C16:1) (EC 1.3.1.9), encoded by BPNJPA_01120.
- H+ + Malonyl-acyl-carrierprotein- + Hexadecenoyl-ACP -> CO2 + ACP + 3-oxo-cis-vacc-11-enoyl-[acyl-carrier protein] in the cytosol. 3-oxoacyl-[acyl-carrier-protein] synthase (n-C18:1) (EC 2.3.1.179, 2.3.1.41), encoded by BPNJPA_01105.
- H+ + NADPH + 3-oxo-cis-vacc-11-enoyl-[acyl-carrier protein] <-> NADP + (R)-3-hydroxy-cis-vacc-11-enoyl-[acyl-carrier protein] in the cytosol. 3-oxoacyl-[acyl-carrier-protein] reductase (n-C18:1) (EC 1.1.1.100), encoded by BPNJPA_01110 or BPNJPA_12635.
- (R)-3-hydroxy-cis-vacc-11-enoyl-[acyl-carrier protein] -> H2O + trans-3-cis-11-vacceoyl-[acyl-carrier protein] in the cytosol. 3-hydroxyacyl-[acyl-carrier-protein] dehydratase (n-C18:1) (EC 4.2.1.59, 4.2.1.58, 4.2.1.60, 4.2.1.61), encoded by BPNJPA_01095.
- H+ + NADH + trans-3-cis-11-vacceoyl-[acyl-carrier protein] <-> NAD + Octadecenoyl-ACP in the cytosol. enoyl-[acyl-carrier-protein] reductase (NADH) (n-C18:1) (EC 1.3.1.9), encoded by BPNJPA_01120.
- 12 H+ + 8 NADPH + 4 Malonyl-acyl-carrierprotein- + Iso-C6:0 ACP -> 4 H2O + 4 CO2 + 8 NADP + 4 ACP + Iso-C14:0 ACP in the cytosol. b-ketoacyl synthetase (Iso-C14:0) (EC 2.3.1.179, 2.3.1.41), encoded by BPNJPA_01105.
- 12 H+ + 8 NADPH + 4 Malonyl-acyl-carrierprotein- + Iso-C7:0 ACP -> 4 H2O + 4 CO2 + 8 NADP + 4 ACP + iso-C15:0 ACP in the cytosol. b-ketoacyl synthetase (Iso-C15:0) (EC 2.3.1.179, 2.3.1.41), encoded by BPNJPA_01105.
- 15 H+ + 10 NADPH + 5 Malonyl-acyl-carrierprotein- + Fatty Acid (n-C5:0 ACP) -> 5 H2O + 5 CO2 + 10 NADP + 5 ACP + pentadecanoyl-ACP (n-C15:0ACP) in the cytosol. b-ketoacyl synthetase (C15:0) (EC 2.3.1.179, 2.3.1.41), encoded by BPNJPA_01105.
- 15 H+ + 10 NADPH + 5 Malonyl-acyl-carrierprotein- + Iso-C6:0 ACP -> 5 H2O + 5 CO2 + 10 NADP + 5 ACP + Iso-C16:0 ACP in the cytosol. b-ketoacyl synthetase (Iso-C16:0) (EC 2.3.1.179, 2.3.1.41), encoded by BPNJPA_01105.
- 18 H+ + 12 NADPH + 6 Malonyl-acyl-carrierprotein- + Fatty Acid (n-C5:0 ACP) -> 6 H2O + 6 CO2 + 12 NADP + 6 ACP + heptadecanoyl-ACP (n-C17:0ACP) in the cytosol. b-ketoacyl synthetase (C17:0) (EC 2.3.1.179, 2.3.1.41), encoded by BPNJPA_01105.

Genes: BPNJPA_01110, BPNJPA_01115, BPNJPA_01120, BPNJPA_11620, BPNJPA_12685, BPNJPA_01095, BPNJPA_12635, BPNJPA_01105, BPNJPA_01130